# Phenylalanine metabolism - Vibrio cholerae O27 10432-62
KEGG pathway vcz00360
Organism: Vibrio cholerae O27 10432-62 (Prokaryotes > Bacteria > other Gammaproteobacteria > Vibrio)
Genes are placed on KEGG's reference pathway by orthology. The organism may not use every step.
Class: Metabolism > Amino acid metabolism

Reactions:
  Phenylpyruvate <=> L-Phenylalanine. L-Phenylalanine + 2-Oxoglutarate <=> Phenylpyruvate + L-Glutamate (R00694, EC 2.6.1.1, 2.6.1.57, 2.6.1.9). Catalysed by aspartate aminotransferase: VAB027_645; histidinol-phosphate aminotransferase: hisC (VAB027_1815); aromatic-amino-acid transaminase: VAB027_1970.
  D-Phenylalanine => Phenylpyruvate. D-Phenylalanine + H2O + Quinone <=> Phenylpyruvate + Ammonia + Hydroquinone (R01374, EC 1.4.5.1). Catalysed by D-amino-acid dehydrogenase: VAB027_1438.
  Phenylpyruvate => 2-Hydroxyphenylacetate. Phenylpyruvate + Oxygen <=> 2-Hydroxyphenylacetate + CO2 (R01372, EC 1.13.11.27). Catalysed by 4-hydroxyphenylpyruvate dioxygenase: hppD (VAB027_2022).
  L-Phenylalanine => N-Acetyl-L-phenylalanine. Acetyl-CoA + L-Phenylalanine <=> CoA + N-Acetyl-L-phenylalanine (R00693, EC 2.3.1.53). Catalysed by L-phenylalanine/L-methionine N-acetyltransferase: VAB027_670.
  L-Phenylalanine => 2-Phenylacetamide. L-Phenylalanine + Oxygen <=> 2-Phenylacetamide + CO2 (R00698, EC 1.11.1.21). Catalysed by catalase-peroxidase: katG (VAB027_2202).
  L-Phenylalanine => L-Tyrosine. Tetrahydrobiopterin + L-Phenylalanine + Oxygen <=> Dihydrobiopterin + L-Tyrosine + H2O (R01795, EC 1.14.16.1). Catalysed by phenylalanine-4-hydroxylase: phhA (VAB027_358).
